One subsystem of Path2Models BMID000000142619, a genome-scale metabolic model of Mycobacterium smegmatis JS623: 8 reactions and 13 genes.
The model assigns no subsystems; reactions are grouped by the KEGG pathway of their KEGG reaction, so a group may be only a fragment of its pathway. Arrows are two-way because the pipeline did not curate directions.

- H2O + (E)-1,3-dichloropropene <-> H(+) + Cl(-) + 3-chloroprop-2-en-1-ol in the intracellular. trans-1,3-Dichloropropene chlorohydrolase (EC 3.8.1.5), encoded by Mycsm_02742 or Mycsm_06094. KEGG R05367.
- H(+) + NADH(2-) + trans-3-Chloroallyl aldehyde <-> 3-chloroprop-2-en-1-ol + NAD(+) in the intracellular. trans-3-Chloro-2-propene-1-ol:NAD+ oxidoreductase (EC 1.1.1.1), encoded by Mycsm_00104 or Mycsm_00812 or Mycsm_01089 or Mycsm_01416 or Mycsm_01473 or Mycsm_03293 or Mycsm_05684 or Mycsm_05819. KEGG R05233.
- H(+) + NADH(2-) + cis-3-Chloroallyl aldehyde <-> cis-3-chloroprop-2-en-1-ol + NAD(+) in the intracellular. cis-3-chloro-2-propene-1-ol:NAD+ oxidoreductase (EC 1.1.1.1), encoded by Mycsm_00104 or Mycsm_00812 or Mycsm_01089 or Mycsm_01416 or Mycsm_01473 or Mycsm_03293 or Mycsm_05684 or Mycsm_05819. KEGG R05234.
- H2O + (Z)-1,3-dichloropropene <-> H(+) + Cl(-) + cis-3-chloroprop-2-en-1-ol in the intracellular. cis-1,3-Dichloropropene chlorohydrolase (EC 3.8.1.5), encoded by Mycsm_02742 or Mycsm_06094. KEGG R05368.
- H(+) + glycolate + Cl(-) <-> chloroacetate + H2O in the intracellular. Chloroacetic acid halidohydrolase (EC 3.8.1.10, 3.8.1.2, 3.8.1.3, 3.8.1.9), encoded by Mycsm_00054. KEGG R05287.
- H2O + 1,2-dichloroethane <-> H(+) + 2-chloroethanol + Cl(-) in the intracellular. 1,2-Dichloroethane halidohydrolase (EC 3.8.1.5), encoded by Mycsm_02742 or Mycsm_06094. KEGG R05284.
- 4 H(+) + 3 Cl(-) + glyoxylate + NAD(+) <-> H(+) + NADH(2-) + trichloroethene + H2O + dioxygen in the intracellular. toluene dioxygenase (EC 1.14.12.11), encoded by Mycsm_01989 or Mycsm_03751. KEGG R09151.
- 5 H(+) + 2 formate + 3 Cl(-) + NAD(+) <-> H(+) + NADH(2-) + trichloroethene + 2 H2O + dioxygen in the intracellular. toluene dioxygenase (EC 1.14.12.11), encoded by Mycsm_01989 or Mycsm_03751. KEGG R09152.

Subsystem: Chloroalkane and chloroalkene degradation